AGORA2 Salmonella enterica subsp enterica serovar Enteritidis str 607308 9: Tryptophan metabolism
Organism: Salmonella enterica subsp enterica serovar Enteritidis str 607308 9
9 reactions and 12 genes.

reaction | equation | compartment | EC | gene rule | PMID
ACACT1r: Acetyl Coenzyme A C-Acetyltransferase | 2 Acetyl-CoA ⇌ Acetoacetyl-CoA + CoA | cytosol | 2.3.1.9 | (SEEE3089_RS24635 or SEEE3089_RS27755) or (SEEE3089_RS35500 or SEEE3089_RS27755 or SEEE3089_RS24635) | -
ANS: anthranilate synthase | chorismate + L-glutamine → anthranilate + L-glutamate + H+ + Pyruvate | cytosol | 4.1.3.27 | 891412.3.3851_1.peg or 891412.3.3852_2_5.peg | -
ANPRT: anthranilate phosphoribosyltransferase | anthranilate + 5-Phospho-alpha-D-ribose 1-diphosphate → Diphosphate + N-(5-Phospho-D-ribosyl)anthranilate | cytosol | 2.4.2.18 | 891412.3.3852_2_5.peg | -
PRAI: phosphoribosylanthranilate isomerase | N-(5-Phospho-D-ribosyl)anthranilate ⇌ 1-(2-Carboxyphenylamino)-1-deoxy-D-ribulose 5-phosphate | cytosol | 5.3.1.24 | 891412.3.3853_9_6.peg | -
IGPS: indole-3-glycerol-phosphate synthase | 1-(2-Carboxyphenylamino)-1-deoxy-D-ribulose 5-phosphate + H+ → C-(3-Indolyl)-glycerol 3-phosphate + CO2 + H2O | cytosol | 4.1.1.48 | 891412.3.3853_9_6.peg | -
TRPS1: tryptophan synthase (indoleglycerol phosphate) | C-(3-Indolyl)-glycerol 3-phosphate + L-serine → Glyceraldehyde 3-phosphate + H2O + L-tryptophan | cytosol | 4.2.1.20 | 891412.3.3854_11.peg or 891412.3.3855_10.peg | -
TRPS3r: (1S,2R)-1-C-(indol-3-yl)glycerol 3-phosphate | C-(3-Indolyl)-glycerol 3-phosphate ⇌ Glyceraldehyde 3-phosphate + Indole | cytosol | 4.2.1.20 | SEEE3089_RS42145 and SEEE3089_RS42150 | -
TRPS2: tryptophan synthase (indole) | Indole + L-serine → H2O + L-tryptophan | cytosol | 4.2.1.122, 4.2.1.20 | SEEE3089_RS42145 and SEEE3089_RS42150 | -
ANS2: anthranilate synthase 2 | chorismate + Ammonium → anthranilate + H2O + H+ + Pyruvate | cytosol | 4.1.3.27 | SEEE3089_RS42130 and SEEE3089_RS42135 | -

Genes: SEEE3089_RS24635, SEEE3089_RS27755, SEEE3089_RS35500, 891412.3.3852_2_5.peg, 891412.3.3851_1.peg, SEEE3089_RS42130, SEEE3089_RS42135, 891412.3.3853_9_6.peg, 891412.3.3854_11.peg, 891412.3.3855_10.peg, SEEE3089_RS42145, SEEE3089_RS42150